# ABC transporters - Halomicrobium sp. ZPS1
KEGG pathway hazp02010
Organism: Halomicrobium sp. ZPS1 (Prokaryotes > Archaea > Methanobacteriota > Halomicrobium)
Genes are placed on KEGG's reference pathway by orthology. The organism may not use every step.
Only part of this genome's gene assignments is listed here.
Class: Environmental Information Processing > Membrane transport

[Interactions and regulation (reference wiring, genes placed by orthology)]
- Orthophosphate is linked to the complex of pstA + pstC + pstS (relation type not given).
- L-Valine/L-Leucine/L-Isoleucine is linked to GBQ70_15795 [livK] (relation type not given).
- alpha,alpha-Trehalose/Maltose is linked to GBQ70_14485 [thuF] (relation type not given).
- D-Glucose/D-Mannose is linked to GBQ70_12235 [gtsC] (relation type not given).
- Adenosine/Inosine/Uridine is linked to the complex of GBQ70_03120 [nupC] + GBQ70_03115 [nupB] (relation type not given).
- Cobalt ion is linked to the complex of cbiQ + GBQ70_04755 [cbiO] + GBQ70_04765 [cbiN] (relation type not given).
- Nickel is linked to the complex of cbiQ + GBQ70_04755 [cbiO] (relation type not given).
- Biotin is linked to GBQ70_05645 [bioN] (relation type not given).
- sn-Glycerol 3-phosphate is linked to the complex of ugpC + GBQ70_04930 [ugpE] (relation type not given).

[Genes]
- GBQ70_15795: ABC transporter substrate-binding protein [K01999]
- GBQ70_04755: ATP-binding cassette domain-containing protein [K02006]
- cbiQ (GBQ70_04760): cobalt/nickel transport system permease protein [K02008]
- GBQ70_04765: metal transporter [K02009]
- pstC (GBQ70_05060): phosphate transport system permease protein [K02037]
- pstC (GBQ70_12090): phosphate transport system permease protein [K02037]
- pstA (GBQ70_05055): phosphate transport system permease protein [K02038]
- pstA (GBQ70_12085): phosphate transport system permease protein [K02038]
- pstS (GBQ70_05065): phosphate transport system substrate-binding protein [K02040]
- pstS (GBQ70_12095): phosphate transport system substrate-binding protein [K02040]
- GBQ70_04930: ABC transporter permease subunit [K05815]
- ugpC (GBQ70_04925): sn-glycerol 3-phosphate transport system ATP-binding protein [K05816; EC 7.6.2.10]
- GBQ70_14485: ABC transporter permease subunit [K10237]
- GBQ70_10425: ATP-binding cassette domain-containing protein [K11085; EC 7.5.2.6]
- GBQ70_05645: energy-coupling factor transporter transmembrane protein EcfT [K16783]
- GBQ70_12235: ABC transporter permease subunit [K17317]
- GBQ70_05025: hypothetical protein [K19341]
- GBQ70_03115: ABC transporter permease [K23535]
- GBQ70_03120: ABC transporter permease [K23536]
